output_pathwaytools_HS (PaulineGHG/aucomana): pentose phosphate pathway (non-oxidative branch)
Organism: an organism or community that the file does not name
5 reactions and 6 genes.

1. transketolase (1TRANSKETO-RXN)
   D-sedoheptulose 7-phosphate + D-glyceraldehyde 3-phosphate <=> D-ribose 5-phosphate + D-xylulose 5-phosphate  (cytosol)
   Genes: (CP000802_1_3090) or (CP000802_1_2583)

2. ribose 5-phosphate isomerase A (RIB5PISOM-RXN)
   D-ribose 5-phosphate <=> D-ribulose 5-phosphate  (cytosol)
   Genes: CP000802_1_3069

3. ribulose-phosphate 3-epimerase (RIBULP3EPIM-RXN)
   D-ribulose 5-phosphate <=> D-xylulose 5-phosphate  (cytosol)
   Genes: CP000802_1_3584

4. transketolase (2TRANSKETO-RXN)
   D-erythrose 4-phosphate + D-xylulose 5-phosphate <=> β-D-fructofuranose 6-phosphate + D-glyceraldehyde 3-phosphate  (cytosol)
   Genes: (CP000802_1_3090) or (CP000802_1_2583)

5. transaldolase (TRANSALDOL-RXN)
   D-sedoheptulose 7-phosphate + D-glyceraldehyde 3-phosphate <=> β-D-fructofuranose 6-phosphate + D-erythrose 4-phosphate  (cytosol)
   Genes: (CP000802_1_0009) or (CP000802_1_2582)